Fructose and mannose metabolism in an organism or community that the file does not name
Subsystem of scfa_id (SysBioChalmers/nomenclature-toolbox), a genome-scale metabolic model of an organism or community that the file does not name. It holds 3 reactions and 4 genes.
The model file names no subsystems; reactions are grouped by the subsystem or pathway that their identifiers have in BiGG, VMH, KEGG or MetaCyc, so a group may be only a fragment of its pathway.

1. ATP:D-fructose-1-phosphate 6-phosphotransferase (rxn01492_c0), EC 2.7.1.56
   ATP + D-fructose-1-phosphate <-> ADP + D-fructose-1,6-bisphosphate  (cytosol)
   Genes: (kb|g.84.peg.2031 or kb|g.84.peg.915) and (kb|g.84.peg.915)

2. D-Fructose 1-phosphate D-glyceraldehyde-3-phosphate-lyase (rxn01870_c0), EC 4.1.2.13
   D-fructose-1-phosphate <-> Glycerone-phosphate + D-Glyceraldehyde  (cytosol)
   Genes: kb|g.84.peg.703

3. D-Mannose 6-phosphate 1,6-phosphomutase (rxn01329_c0), EC 5.4.2.8
   D-mannose-6-phosphate <-> D-Mannose1-phosphate  (cytosol)
   Genes: kb|g.84.peg.490

Genes: kb|g.84.peg.2031, kb|g.84.peg.915, kb|g.84.peg.703, kb|g.84.peg.490